One subsystem of 374_genome (pavan-kumar-s/community_modelling), a genome-scale metabolic model of an organism or community that the file does not name: 3 reactions and 2 genes.

1. S-(5-deoxy-D-ribos-5-yl)-L-homocysteine homocysteine-lyase, EC 4.4.1.21, 3.13.1.2
   H2O + S-Ribosylhomocysteine <=> D-Ribose + Homocysteine  (cytosol)
   Genes: NODE_3_260032_259556

2. S-ribosylhomocysteine lyase, EC 4.4.1.21, 3.13.1.2
   S-Ribosylhomocysteine <=> Homocysteine + 4-5-dihydroxy-2-3-pentanedione  (cytosol)
   Genes: NODE_3_260032_259556

3. Methylthioadenosine methylthioribohydrolase, EC 3.2.2.9, 3.2.2.16
   H2O + 5-Methylthioadenosine <=> Adenine + 5-Methylthio-D-ribose  (cytosol)
   Genes: NODE_1_174502_175248

Genes: NODE_3_260032_259556, NODE_1_174502_175248

Subsystem: autoinducer AI-2 biosynthesis II (Vibrio)